A KEGG organism pathway
Organism: Pseudomonas izuensis (Prokaryotes > Bacteria > other Gammaproteobacteria > Pseudomonas) (part 3 of 3)
Projected from a reference pathway through KEGG orthologs, so not all of it need apply to this organism.

## Further reactions
* sn-Glycerol 3-phosphate <=> Glycerone phosphate. sn-Glycerol 3-phosphate + NAD+ <=> Glycerone phosphate + NADH + H+ (R00842, EC 1.1.1.94). Catalysed by glycerol-3-phosphate dehydrogenase (NAD(P)+): LAB08_R46660.
* sn-Glycerol 3-phosphate <=> Glycerone phosphate. sn-Glycerol 3-phosphate + NADP+ <=> Glycerone phosphate + NADPH + H+ (R00844, EC 1.1.1.94). Catalysed by glycerol-3-phosphate dehydrogenase (NAD(P)+): LAB08_R46660.
* sn-Glycerol 3-phosphate <=> Glycerone phosphate. sn-Glycerol 3-phosphate + FAD <=> Glycerone phosphate + FADH2 (R00848, EC 1.1.5.3). Catalysed by glycerol-3-phosphate dehydrogenase: glpD (LAB08_R49850).
* sn-Glycerol 3-phosphate <=> 1-Acyl-sn-glycerol 3-phosphate. sn-Glycerol 3-phosphate + Acyl-CoA <=> 1-Acyl-sn-glycerol 3-phosphate + CoA (R00851, EC 2.3.1.15). Catalysed by glycerol-3-phosphate O-acyltransferase: plsB (LAB08_R10690).
* sn-Glycerol 3-phosphate <=> 1-Acyl-sn-glycerol 3-phosphate. Acyl phosphate + sn-Glycerol 3-phosphate <=> 1-Acyl-sn-glycerol 3-phosphate + Orthophosphate (R12241, EC 2.3.1.275). Catalysed by acyl phosphate:glycerol-3-phosphate acyltransferase: plsY (LAB08_R55470).
* D-Ribulose 5-phosphate <=> D-Xylulose 5-phosphate (R01529, EC 5.1.3.1). Catalysed by ribulose-phosphate 3-epimerase: rpe (LAB08_R55220).
* 2-Polyprenyl-6-methoxyphenol <=> 2-Polyprenyl-6-methoxy-1,4-benzoquinone. 2-Polyprenyl-6-methoxyphenol + Oxygen <=> 2-Polyprenyl-6-methoxy-1,4-benzoquinone + H2O (R08773, EC 1.14.13.-). Catalysed by 2-octaprenyl-6-methoxyphenol hydroxylase: ubiH.
* 2-Polyprenyl-6-methoxy-1,4-benzoquinone <=> 2-Polyprenyl-3-methyl-6-methoxy-1,4-benzoquinone. 2-Polyprenyl-6-methoxy-1,4-benzoquinone + S-Adenosyl-L-methionine <=> 2-Polyprenyl-3-methyl-6-methoxy-1,4-benzoquinone + S-Adenosyl-L-homocysteine (R08774). Catalysed by demethylmenaquinone methyltransferase / 2-methoxy-6-polyprenyl-1,4-benzoquinol methylase: ubiE.
* 2-Polyprenyl-3-methyl-6-methoxy-1,4-benzoquinone <=> 2-Polyprenyl-3-methyl-5-hydroxy-6-methoxy-1,4-benzoquinone. 2-Polyprenyl-3-methyl-6-methoxy-1,4-benzoquinone + Reduced acceptor + Oxygen <=> 2-Polyprenyl-3-methyl-5-hydroxy-6-methoxy-1,4-benzoquinone + Acceptor + H2O (R08775, EC 1.14.13.-). Catalysed by 3-demethoxyubiquinol 3-hydroxylase: coq7.
* D-Fructose 1,6-bisphosphate <=> Glycerone phosphate + D-Glyceraldehyde 3-phosphate (R01068, EC 4.1.2.13). Catalysed by fructose-bisphosphate aldolase, class II: fba (LAB08_R56530).
* D-Glyceraldehyde 3-phosphate <=> Glycerone phosphate (R01015, EC 5.3.1.1). Catalysed by triosephosphate isomerase (TIM): LAB08_R07010.
* D-Glyceraldehyde 3-phosphate <=> 3-Phospho-D-glyceroyl phosphate. D-Glyceraldehyde 3-phosphate + Orthophosphate + NAD+ <=> 3-Phospho-D-glyceroyl phosphate + NADH + H+ (R01061, EC 1.2.1.12). Catalysed by glyceraldehyde 3-phosphate dehydrogenase (phosphorylating): LAB08_R16980, gap (LAB08_R48300).
* D-Glyceraldehyde 3-phosphate + D-Fructose 6-phosphate <=> D-Erythrose 4-phosphate + D-Xylulose 5-phosphate. D-Fructose 6-phosphate + D-Glyceraldehyde 3-phosphate <=> D-Erythrose 4-phosphate + D-Xylulose 5-phosphate (R01067, EC 2.2.1.1). Catalysed by transketolase: LAB08_R23140, LAB08_R23150, LAB08_R23510, LAB08_R23520, tkt (LAB08_R56580).
* D-Glyceraldehyde 3-phosphate + Sedoheptulose 7-phosphate <=> D-Xylulose 5-phosphate + D-Ribose 5-phosphate. Sedoheptulose 7-phosphate + D-Glyceraldehyde 3-phosphate <=> D-Ribose 5-phosphate + D-Xylulose 5-phosphate (R01641, EC 2.2.1.1). Catalysed by transketolase: LAB08_R23140, LAB08_R23150, LAB08_R23510, LAB08_R23520, tkt.
* D-Ribose 5-phosphate <=> 5-Phospho-alpha-D-ribose 1-diphosphate. ATP + D-Ribose 5-phosphate <=> AMP + 5-Phospho-alpha-D-ribose 1-diphosphate (R01049, EC 2.7.6.1). Catalysed by ribose-phosphate pyrophosphokinase: LAB08_R51480.
* D-Ribose 5-phosphate <=> D-Ribulose 5-phosphate (R01056, EC 5.3.1.6). Catalysed by ribose 5-phosphate isomerase A: rpiA (LAB08_R57690).
* D-Glyceraldehyde 3-phosphate + Sedoheptulose 7-phosphate <=> D-Erythrose 4-phosphate + D-Fructose 6-phosphate. Sedoheptulose 7-phosphate + D-Glyceraldehyde 3-phosphate <=> D-Erythrose 4-phosphate + D-Fructose 6-phosphate (R08575, EC 2.2.1.2). Catalysed by transaldolase: tal (LAB08_R17170).
* D-Fructose 6-phosphate <=> D-Fructose 1,6-bisphosphate. D-Fructose 1,6-bisphosphate + H2O <=> D-Fructose 6-phosphate + Orthophosphate (R00762, EC 3.1.3.11). Catalysed by fructose-1,6-bisphosphatase I: LAB08_R03150.
* 2-Oxoadipate <=> Glutaryl-CoA. 2-Oxoadipate + CoA + NAD+ <=> Glutaryl-CoA + CO2 + NADH + H+ (R01933, EC 1.2.1.-). Catalysed by dihydrolipoyl dehydrogenase: lpdA; 2-oxoglutarate dehydrogenase E2 component (dihydrolipoamide succinyltransferase): odhB.
* Glutaryl-CoA <=> Crotonoyl-CoA. Glutaryl-CoA + Electron-transferring flavoprotein <=> Crotonoyl-CoA + Reduced electron-transferring flavoprotein + CO2 (R02488, EC 1.3.8.6). Catalysed by glutaryl-CoA dehydrogenase: LAB08_R01100.
* Indole <=> L-Tryptophan. L-Serine + Indole <=> L-Tryptophan + H2O (R00674, EC 4.2.1.20). Catalysed by tryptophan synthase alpha chain: LAB08_R00980; tryptophan synthase beta chain: trpB.
* S-Adenosyl-L-methionine <=> S-Adenosylmethioninamine. S-Adenosyl-L-methionine + H+ <=> S-Adenosylmethioninamine + CO2 (R00178, EC 4.1.1.50). Catalysed by S-adenosylmethionine decarboxylase: speD (LAB08_R55130).
* Shikimate <=> 3-Dehydroshikimate. Shikimate + PQQ <=> 3-Dehydroshikimate + PQQH2 (R02415, EC 1.1.5.8). Catalysed by quinate dehydrogenase (quinone): LAB08_R55560.
* Urea <=> Urea-1-carboxylate. ATP + Urea + HCO3- <=> ADP + Orthophosphate + Urea-1-carboxylate (R00774, EC 6.3.4.6). Catalysed by urea/guanidine carboxylase: uca (LAB08_R12570).
* Urea-1-carboxylate <=> CO2. Urea-1-carboxylate + H2O <=> 2 CO2 + 2 Ammonia (R00005, EC 3.5.1.54). Catalysed by allophanate hydrolase: atzF (LAB08_R12560).
* L-Arginine <=> Agmatine. L-Arginine <=> Agmatine + CO2 (R00566, EC 4.1.1.19). Catalysed by arginine decarboxylase: LAB08_R20610, LAB08_R31840; arginine decarboxylase: speA (LAB08_R05920).
* Agmatine <=> Putrescine. Agmatine + H2O <=> Putrescine + Urea (R01157, EC 3.5.3.11). Catalysed by agmatinase: speB (LAB08_R30790), speB (LAB08_R38910).
* Agmatine <=> N-Carbamoylputrescine. Agmatine + H2O <=> N-Carbamoylputrescine + Ammonia (R01416, EC 3.5.3.12). Catalysed by agmatine deiminase: aguA (LAB08_R02560), LAB08_R37040, LAB08_R37070.
* Prephenate <=> 3-(4-Hydroxyphenyl)pyruvate. Prephenate + NAD+ <=> 3-(4-Hydroxyphenyl)pyruvate + CO2 + NADH + H+ (R01728, EC 1.3.1.12). Catalysed by cyclohexadieny/prephenate dehydrogenase / 3-phosphoshikimate 1-carboxyvinyltransferase: LAB08_R14980.
* Isocitrate <=> Oxalosuccinate. Isocitrate + NADP+ <=> Oxalosuccinate + NADPH + H+ (R01899, EC 1.1.1.42). Catalysed by isocitrate dehydrogenase: icd (LAB08_R39310), LAB08_R39330.
* Oxalosuccinate <=> 2-Oxoglutarate. Oxalosuccinate <=> 2-Oxoglutarate + CO2 (R00268, EC 1.1.1.42). Catalysed by isocitrate dehydrogenase: icd, LAB08_R39330.
* (S)-Malate <=> Oxaloacetate. (S)-Malate + Quinone <=> Oxaloacetate + Hydroquinone (R00361, EC 1.1.5.4). Catalysed by malate dehydrogenase (quinone): mqo (LAB08_R36860), mqo (LAB08_R51230).
* (S)-Malate <=> Fumarate. (S)-Malate <=> Fumarate + H2O (R01082, EC 4.2.1.2). Catalysed by fumarate hydratase, class I: LAB08_R49090; fumarate hydratase, class II: LAB08_R07740, LAB08_R14800.
* D-Glucose 1-phosphate <=> alpha-D-Glucose 6-phosphate (R00959, EC 5.4.2.2). Catalysed by phosphoglucomutase: LAB08_R30060; phosphomannomutase / phosphoglucomutase: LAB08_R15080, LAB08_R59070.
* alpha-D-Glucose 6-phosphate <=> beta-D-Glucose 6-phosphate (R02739, EC 5.1.3.15, 5.3.1.9). Catalysed by glucose-6-phosphate 1-epimerase: LAB08_R59660; glucose-6-phosphate isomerase: pgi (LAB08_R52130).
* beta-D-Glucose 6-phosphate <=> D-Glucono-1,5-lactone 6-phosphate. beta-D-Glucose 6-phosphate + NADP+ <=> D-Glucono-1,5-lactone 6-phosphate + NADPH + H+ (R02736, EC 1.1.1.363, 1.1.1.49). Catalysed by glucose-6-phosphate 1-dehydrogenase: LAB08_R30710, zwf (LAB08_R48170).
* D-Glucono-1,5-lactone 6-phosphate <=> 6-Phospho-D-gluconate. D-Glucono-1,5-lactone 6-phosphate + H2O <=> 6-Phospho-D-gluconate (R02035, EC 3.1.1.31). Catalysed by 6-phosphogluconolactonase: pgl (LAB08_R48160); 6-phosphogluconolactonase: LAB08_R31650.
* 6-Phospho-D-gluconate <=> D-Ribulose 5-phosphate. 6-Phospho-D-gluconate + NADP+ <=> D-Ribulose 5-phosphate + CO2 + NADPH + H+ (R01528, EC 1.1.1.44). Catalysed by 6-phosphogluconate dehydrogenase: gnd (LAB08_R30720).
* 6-Phospho-D-gluconate <=> D-Ribulose 5-phosphate. 6-Phospho-D-gluconate + NAD+ <=> D-Ribulose 5-phosphate + CO2 + NADH + H+ (R10221, EC 1.1.1.343). Catalysed by 6-phosphogluconate dehydrogenase: gnd.
* beta-D-Glucose 6-phosphate <=> D-Glucono-1,5-lactone 6-phosphate. beta-D-Glucose 6-phosphate + NAD+ <=> D-Glucono-1,5-lactone 6-phosphate + NADH + H+ (R10907, EC 1.1.1.363). Catalysed by glucose-6-phosphate 1-dehydrogenase: LAB08_R30710, zwf.
* alpha-D-Glucose 6-phosphate <=> beta-D-Fructose 6-phosphate (R02740, EC 5.3.1.9). Catalysed by glucose-6-phosphate isomerase: pgi.
* alpha-D-Glucose 6-phosphate <=> D-Fructose 6-phosphate (R13199, EC 5.3.1.9). Catalysed by glucose-6-phosphate isomerase: pgi.
* D-Glucose 1-phosphate <=> D-Glucose 6-phosphate (R08639, EC 5.4.2.2). Catalysed by phosphoglucomutase: LAB08_R30060; phosphomannomutase / phosphoglucomutase: LAB08_R15080, LAB08_R59070.
* D-Glucose 6-phosphate <=> D-Glucose. ATP + D-Glucose <=> ADP + D-Glucose 6-phosphate (R00299, EC 2.7.1.2). Catalysed by glucokinase: LAB08_R48280.
* D-Gluconic acid <=> 6-Phospho-D-gluconate. ATP + D-Gluconic acid <=> ADP + 6-Phospho-D-gluconate (R01737, EC 2.7.1.12). Catalysed by gluconokinase: LAB08_R47920.
* D-Glucose <=> D-Glucono-1,5-lactone. D-Glucose + Ubiquinone <=> D-Glucono-1,5-lactone + Ubiquinol (R06620, EC 1.1.5.2). Catalysed by quinoprotein glucose dehydrogenase: LAB08_R09750.
* D-Glucose 6-phosphate <=> D-Fructose 6-phosphate (R00771, EC 5.3.1.9). Catalysed by glucose-6-phosphate isomerase: pgi.
* 1D-myo-Inositol 3-phosphate <=> myo-Inositol. 1D-myo-Inositol 3-phosphate + H2O <=> myo-Inositol + Orthophosphate (R01187, EC 3.1.3.25). Catalysed by myo-inositol-1(or 4)-monophosphatase: LAB08_R09150.
* Starch <=> D-Glucose 1-phosphate. Starch + Orthophosphate <=> Amylose + D-Glucose 1-phosphate (R02111, EC 2.4.1.1). Catalysed by glycogen phosphorylase: LAB08_R03120; 4-alpha-glucanotransferase: malQ (LAB08_R31000).
* Starch <=> Maltose + Dextrin. Starch <=> Dextrin + Maltose (R02112, EC 3.2.1.1). Catalysed by maltose alpha-D-glucosyltransferase / alpha-amylase: treS (LAB08_R31090).
* Maltodextrin <=> Maltose. Maltodextrin + H2O <=> Maltose (R11262, EC 3.2.1.1). Catalysed by maltose alpha-D-glucosyltransferase / alpha-amylase: treS.
* L-Homoserine <=> O-Succinyl-L-homoserine. Succinyl-CoA + L-Homoserine <=> CoA + O-Succinyl-L-homoserine (R01777, EC 2.3.1.46). Catalysed by homoserine O-acetyltransferase/O-succinyltransferase: LAB08_R57130.
* O-Succinyl-L-homoserine <=> Succinate + L-Cystathionine. O-Succinyl-L-homoserine + L-Cysteine <=> L-Cystathionine + Succinate (R03260, EC 2.5.1.48). Catalysed by cystathionine gamma-synthase: LAB08_R29000.
* Succinate <=> Succinyl-CoA. ATP + Succinate + CoA <=> ADP + Orthophosphate + Succinyl-CoA (R00405, EC 6.2.1.5). Catalysed by succinyl-CoA synthetase alpha subunit: sucD (LAB08_R45100); succinyl-CoA synthetase beta subunit: sucC (LAB08_R45110).
* Succinate <=> Fumarate. Quinone + Succinate <=> Hydroquinone + Fumarate (R02164, EC 1.3.5.1). Catalysed by succinate dehydrogenase flavoprotein subunit: LAB08_R45160; succinate dehydrogenase iron-sulfur subunit: LAB08_R45150; succinate dehydrogenase cytochrome b subunit: sdhC (LAB08_R45180); succinate dehydrogenase membrane anchor subunit: sdhD (LAB08_R45170).
* Succinate <=> Succinyl-CoA. Succinyl-CoA + Acetate <=> Acetyl-CoA + Succinate (R10343, EC 2.8.3.18). Catalysed by succinyl-CoA:acetate CoA-transferase: LAB08_R01050.
* L-Threonine <=> Glycine. L-Threonine <=> Glycine + Acetaldehyde (R00751, EC 4.1.2.48). Catalysed by threonine aldolase: ltaE (LAB08_R47370), LAB08_R56110.
* L-Threonine <=> 2-Oxobutanoate. L-Threonine <=> 2-Oxobutanoate + Ammonia (R00996, EC 4.3.1.19). Catalysed by threonine dehydratase: LAB08_R35260, ilvA; L-serine/L-threonine ammonia-lyase: LAB08_R38160.
* beta-Citronellol <=> (R)-(+)-Citronellal. beta-Citronellol + NAD+ <=> (R)-(+)-Citronellal + NADH + H+ (R10125, EC 1.1.1.-). Catalysed by citronellol/citronellal dehydrogenase: LAB08_R42940; citronellol/citronellal dehydrogenase: LAB08_R56120.
* Penicillin <=> 6-Aminopenicillanate. Penicillin + H2O <=> Carboxylate + 6-Aminopenicillanate (R02170, EC 3.5.1.11). Catalysed by penicillin G amidase: LAB08_R57820.
* Fe-coproporphyrin III <=> Coproporphyrin III. Fe-coproporphyrin III + 2 H+ <=> Coproporphyrin III + Fe2+ (R11329, EC 4.99.1.9). Catalysed by protoporphyrin/coproporphyrin ferrochelatase: hemH.
* Aminofructose 6-phosphate <=> Iminoerythrose 4-phosphate. Aminofructose 6-phosphate + D-Ribose 5-phosphate <=> Iminoerythrose 4-phosphate + Sedoheptulose 7-phosphate (R06590, EC 2.2.1.1). Catalysed by transketolase: LAB08_R23140, LAB08_R23150, LAB08_R23510, LAB08_R23520, tkt.
* Cadaverine <=> 5-Aminopentanal. Cadaverine + H2O + Oxygen <=> 5-Aminopentanal + Ammonia + Hydrogen peroxide (R06740, EC 1.4.3.21). Catalysed by primary-amine oxidase: tynA.
* AMP <=> ADP. ATP + AMP <=> 2 ADP (R00127, EC 2.7.4.3). Catalysed by adenylate kinase: adk (LAB08_R10560).
* IMP <=> 1-(5'-Phosphoribosyl)-5-formamido-4-imidazolecarboxamide. IMP + H2O <=> 1-(5'-Phosphoribosyl)-5-formamido-4-imidazolecarboxamide (R01127, EC 3.5.4.10). Catalysed by phosphoribosylaminoimidazolecarboxamide formyltransferase / IMP cyclohydrolase: purH (LAB08_R05720).
* IMP <=> Xanthosine 5'-phosphate. IMP + NAD+ + H2O <=> Xanthosine 5'-phosphate + NADH + H+ (R01130, EC 1.1.1.205). Catalysed by IMP dehydrogenase: guaB (LAB08_R09650).
* Xanthosine 5'-phosphate <=> Xanthine. Xanthosine 5'-phosphate + Diphosphate <=> Xanthine + 5-Phospho-alpha-D-ribose 1-diphosphate (R02142, EC 2.4.2.22, 2.4.2.8). Catalysed by hypoxanthine phosphoribosyltransferase: LAB08_R51270; xanthine phosphoribosyltransferase: LAB08_R58860.
* Xanthosine 5'-phosphate <=> Xanthosine. Xanthosine 5'-phosphate + H2O <=> Xanthosine + Orthophosphate (R02719, EC 3.1.3.5). Catalysed by 5'-nucleotidase: LAB08_R43550; 5'/3'-nucleotidase: surE (LAB08_R11120), LAB08_R40860.
* Xanthosine <=> Xanthine. Xanthosine + Orthophosphate <=> Xanthine + alpha-D-Ribose 1-phosphate (R02297, EC 2.4.2.1). Catalysed by purine/pyrimidine-nucleoside phosphorylase: LAB08_R43000.
* L-Asparagine <=> L-Aspartate. L-Asparagine + H2O <=> L-Aspartate + Ammonia (R00485, EC 3.5.1.1, 3.5.1.38). Catalysed by L-asparaginase: LAB08_R59740; glutamin-(asparagin-)ase: LAB08_R18240.
* Sulfate <=> Adenylyl sulfate. ATP + Sulfate <=> Diphosphate + Adenylyl sulfate (R00529, EC 2.7.7.4). Catalysed by bifunctional enzyme CysN/CysC: cysN (LAB08_R08010); sulfate adenylyltransferase subunit 2: cysD (LAB08_R08000).
* L-Asparagine <=> L-Aspartate. ATP + L-Aspartate + L-Glutamine + H2O <=> AMP + Diphosphate + L-Asparagine + L-Glutamate (R00578, EC 6.3.5.4). Catalysed by asparagine synthase (glutamine-hydrolysing): LAB08_R14710.
* N-Acetylornithine <=> L-Ornithine. N-Acetylornithine + H2O <=> Acetate + L-Ornithine (R00669, EC 3.5.1.16). Catalysed by acetylornithine deacetylase: argE (LAB08_R53390), argE (LAB08_R58060).
* Ethanol <=> Acetaldehyde. Ethanol + NADP+ <=> Acetaldehyde + NADPH + H+ (R00746, EC 1.1.1.2). Catalysed by alcohol/geraniol dehydrogenase (NADP+): LAB08_R34870; alcohol dehydrogenase (NADP+): LAB08_R28410.
* Ethanol <=> Acetaldehyde. Ethanol + NAD+ <=> Acetaldehyde + NADH + H+ (R00754, EC 1.1.1.1). Catalysed by S-(hydroxymethyl)glutathione dehydrogenase / alcohol dehydrogenase: LAB08_R11080, LAB08_R34970; alcohol / (R,R)-butanediol / aldehyde dehydrogenase: LAB08_R48970.
* 5-Phosphoribosylamine <=> 5-Phospho-alpha-D-ribose 1-diphosphate. 5-Phosphoribosylamine + Diphosphate + L-Glutamate <=> L-Glutamine + 5-Phospho-alpha-D-ribose 1-diphosphate + H2O (R01072, EC 2.4.2.14). Catalysed by amidophosphoribosyltransferase: purF (LAB08_R18040).
* L-Leucine <=> 4-Methyl-2-oxopentanoate. L-Leucine + H2O + NAD+ <=> 4-Methyl-2-oxopentanoate + Ammonia + NADH + H+ (R01088, EC 1.4.1.9). Catalysed by leucine dehydrogenase: LAB08_R08320.
* L-Leucine <=> 4-Methyl-2-oxopentanoate. L-Leucine + 2-Oxoglutarate <=> 4-Methyl-2-oxopentanoate + L-Glutamate (R01090, EC 2.6.1.42). Catalysed by branched-chain amino acid aminotransferase: LAB08_R08680, LAB08_R32680.
* Butanoyl-CoA <=> Crotonoyl-CoA. Butanoyl-CoA + FAD <=> FADH2 + Crotonoyl-CoA (R01175, EC 1.3.8.1, 1.3.8.7). Catalysed by butyryl-CoA dehydrogenase: LAB08_R27340; acyl-CoA dehydrogenase: LAB08_R16320, LAB08_R18850, LAB08_R24810, LAB08_R27880, LAB08_R28540, LAB08_R35030, LAB08_R35080, LAB08_R35600, LAB08_R39750.
* alpha-D-Glucose <=> beta-D-Glucose (R01602, EC 5.1.3.3). Catalysed by aldose 1-epimerase: LAB08_R32390.
* beta-D-Glucose <=> beta-D-Glucose 6-phosphate. ATP + beta-D-Glucose <=> ADP + beta-D-Glucose 6-phosphate (R01600, EC 2.7.1.2). Catalysed by glucokinase: LAB08_R48280.
* Apo-[acyl-carrier protein] <=> Acyl-carrier protein. CoA + Apo-[acyl-carrier protein] <=> Adenosine 3',5'-bisphosphate + Acyl-carrier protein (R01625, EC 2.7.8.7). Catalysed by enterobactin synthetase component D / holo-[acyl-carrier protein] synthase: LAB08_R47010.
* alpha-D-Glucose <=> alpha-D-Glucose 6-phosphate. ATP + alpha-D-Glucose <=> ADP + alpha-D-Glucose 6-phosphate (R01786, EC 2.7.1.2). Catalysed by glucokinase: LAB08_R48280.
* (S)-3-Hydroxybutanoyl-CoA <=> Acetoacetyl-CoA. (S)-3-Hydroxybutanoyl-CoA + NAD+ <=> Acetoacetyl-CoA + NADH + H+ (R01975, EC 1.1.1.35). Catalysed by 3-hydroxyacyl-CoA dehydrogenase / enoyl-CoA hydratase / 3-hydroxybutyryl-CoA epimerase: LAB08_R43840; 3-hydroxyacyl-CoA dehydrogenase / enoyl-CoA hydratase / 3-hydroxybutyryl-CoA epimerase / enoyl-CoA isomerase: fadB (LAB08_R16830).
* N-Acetylornithine <=> N-Acetyl-L-glutamate 5-semialdehyde. N-Acetylornithine + 2-Oxoglutarate <=> N-Acetyl-L-glutamate 5-semialdehyde + L-Glutamate (R02283, EC 2.6.1.11). Catalysed by acetylornithine/N-succinyldiaminopimelate aminotransferase: LAB08_R08910, LAB08_R55670.
* Prunasin <=> Mandelonitrile. Prunasin + H2O <=> Mandelonitrile + D-Glucose (R02558, EC 3.2.1.21). Catalysed by beta-glucosidase: bglX.
* (R,R)-Butane-2,3-diol <=> (R)-Acetoin. (R,R)-Butane-2,3-diol + NAD+ <=> (R)-Acetoin + NADH + H+ (R02946, EC 1.1.1.4). Catalysed by alcohol / (R,R)-butanediol / aldehyde dehydrogenase: LAB08_R48970.
* Prunasin <=> Amygdalin. Prunasin + D-Glucose <=> Amygdalin + H2O (R02985, EC 3.2.1.21). Catalysed by beta-glucosidase: bglX.
* (S)-3-Hydroxybutanoyl-CoA <=> Crotonoyl-CoA. (S)-3-Hydroxybutanoyl-CoA <=> Crotonoyl-CoA + H2O (R03026, EC 4.2.1.17). Catalysed by enoyl-CoA hydratase: LAB08_R27350, LAB08_R41720; 3-hydroxyacyl-CoA dehydrogenase / enoyl-CoA hydratase / 3-hydroxybutyryl-CoA epimerase: LAB08_R43840; 3-hydroxyacyl-CoA dehydrogenase / enoyl-CoA hydratase / 3-hydroxybutyryl-CoA epimerase / enoyl-CoA isomerase: fadB.
* (S)-2-Methylbutanoyl-CoA <=> 2-Methylbut-2-enoyl-CoA. (S)-2-Methylbutanoyl-CoA + Acceptor <=> 2-Methylbut-2-enoyl-CoA + Reduced acceptor (R03172, EC 1.3.8.1, 1.3.8.7). Catalysed by butyryl-CoA dehydrogenase: LAB08_R27340; acyl-CoA dehydrogenase: LAB08_R16320, LAB08_R18850, LAB08_R24810, LAB08_R27880, LAB08_R28540, LAB08_R35030, LAB08_R35080, LAB08_R35600, LAB08_R39750.
* Links (S)-2-Methylbutanoyl-CoA and CoA. (S)-2-Methylbutanoyl-CoA + Enzyme N6-(dihydrolipoyl)lysine <=> CoA + [Dihydrolipoyllysine-residue (2-methylpropanoyl)transferase] S-(2-methylbutanoyl)dihydrolipoyllysine (R03174, EC 2.3.1.168). Catalysed by 2-oxoisovalerate dehydrogenase E2 component (dihydrolipoyl transacylase): LAB08_R32660.
* 5-Phosphoribosylamine <=> 5'-Phosphoribosylglycinamide. ATP + 5-Phosphoribosylamine + Glycine <=> ADP + Orthophosphate + 5'-Phosphoribosylglycinamide (R04144, EC 6.3.4.13). Catalysed by phosphoribosylamine---glycine ligase: purD (LAB08_R05710).
* 5'-Phosphoribosylglycinamide <=> 5'-Phosphoribosyl-N-formylglycinamide. 10-Formyltetrahydrofolate + 5'-Phosphoribosylglycinamide <=> Tetrahydrofolate + 5'-Phosphoribosyl-N-formylglycinamide (R04325, EC 2.1.2.2). Catalysed by phosphoribosylglycinamide formyltransferase 1: purN (LAB08_R44970).
* 5'-Phosphoribosyl-N-formylglycinamide <=> 2-(Formamido)-N1-(5'-phosphoribosyl)acetamidine. ATP + 5'-Phosphoribosyl-N-formylglycinamide + L-Glutamine + H2O <=> ADP + Orthophosphate + 2-(Formamido)-N1-(5'-phosphoribosyl)acetamidine + L-Glutamate (R04463, EC 6.3.5.3). Catalysed by phosphoribosylformylglycinamidine synthase: purL (LAB08_R09550).
* 2-(Formamido)-N1-(5'-phosphoribosyl)acetamidine <=> Aminoimidazole ribotide. ATP + 2-(Formamido)-N1-(5'-phosphoribosyl)acetamidine <=> ADP + Orthophosphate + Aminoimidazole ribotide (R04208, EC 6.3.3.1). Catalysed by phosphoribosylformylglycinamidine cyclo-ligase: purM (LAB08_R44960).
* Aminoimidazole ribotide <=> 5-Carboxyamino-1-(5-phospho-D-ribosyl)imidazole. ATP + Aminoimidazole ribotide + HCO3- <=> ADP + Orthophosphate + 5-Carboxyamino-1-(5-phospho-D-ribosyl)imidazole (R07404, EC 6.3.4.18). Catalysed by 5-(carboxyamino)imidazole ribonucleotide synthase: LAB08_R59690.
* 5-Carboxyamino-1-(5-phospho-D-ribosyl)imidazole <=> 1-(5-Phospho-D-ribosyl)-5-amino-4-imidazolecarboxylate (R07405, EC 5.4.99.18). Catalysed by 5-(carboxyamino)imidazole ribonucleotide mutase: purE (LAB08_R59700).
* 1-(5-Phospho-D-ribosyl)-5-amino-4-imidazolecarboxylate <=> 1-(5'-Phosphoribosyl)-5-amino-4-(N-succinocarboxamide)-imidazole. ATP + 1-(5-Phospho-D-ribosyl)-5-amino-4-imidazolecarboxylate + L-Aspartate <=> ADP + Orthophosphate + 1-(5'-Phosphoribosyl)-5-amino-4-(N-succinocarboxamide)-imidazole (R04591, EC 6.3.2.6). Catalysed by phosphoribosylaminoimidazole-succinocarboxamide synthase: purC (LAB08_R12910).
* 1-(5'-Phosphoribosyl)-5-amino-4-(N-succinocarboxamide)-imidazole <=> 1-(5'-Phosphoribosyl)-5-amino-4-imidazolecarboxamide. 1-(5'-Phosphoribosyl)-5-amino-4-(N-succinocarboxamide)-imidazole <=> Fumarate + 1-(5'-Phosphoribosyl)-5-amino-4-imidazolecarboxamide (R04559, EC 4.3.2.2). Catalysed by adenylosuccinate lyase: purB (LAB08_R39370).
* 1-(5'-Phosphoribosyl)-5-amino-4-imidazolecarboxamide <=> 1-(5'-Phosphoribosyl)-5-formamido-4-imidazolecarboxamide. 10-Formyltetrahydrofolate + 1-(5'-Phosphoribosyl)-5-amino-4-imidazolecarboxamide <=> Tetrahydrofolate + 1-(5'-Phosphoribosyl)-5-formamido-4-imidazolecarboxamide (R04560, EC 2.1.2.3). Catalysed by phosphoribosylaminoimidazolecarboxamide formyltransferase / IMP cyclohydrolase: purH.
* 5'-Phosphoribosylglycinamide <=> 5'-Phosphoribosyl-N-formylglycinamide. Formate + ATP + 5'-Phosphoribosylglycinamide <=> ADP + Orthophosphate + 5'-Phosphoribosyl-N-formylglycinamide (R06974, EC 6.3.1.21). Catalysed by phosphoribosylglycinamide formyltransferase 2: purT (LAB08_R09630).
* (2S,3S)-3-Hydroxy-2-methylbutanoyl-CoA <=> 2-Methylacetoacetyl-CoA. (2S,3S)-3-Hydroxy-2-methylbutanoyl-CoA + NAD+ <=> 2-Methylacetoacetyl-CoA + NADH + H+ (R04203, EC 1.1.1.35). Catalysed by 3-hydroxyacyl-CoA dehydrogenase / enoyl-CoA hydratase / 3-hydroxybutyryl-CoA epimerase: LAB08_R43840; 3-hydroxyacyl-CoA dehydrogenase / enoyl-CoA hydratase / 3-hydroxybutyryl-CoA epimerase / enoyl-CoA isomerase: fadB.
* (2S,3S)-3-Hydroxy-2-methylbutanoyl-CoA <=> 2-Methylbut-2-enoyl-CoA. (2S,3S)-3-Hydroxy-2-methylbutanoyl-CoA <=> 2-Methylbut-2-enoyl-CoA + H2O (R04204, EC 4.2.1.17). Catalysed by enoyl-CoA hydratase: LAB08_R27350, LAB08_R41720; 3-hydroxyacyl-CoA dehydrogenase / enoyl-CoA hydratase / 3-hydroxybutyryl-CoA epimerase: LAB08_R43840; 3-hydroxyacyl-CoA dehydrogenase / enoyl-CoA hydratase / 3-hydroxybutyryl-CoA epimerase / enoyl-CoA isomerase: fadB.
* 2-Octaprenyl-6-methoxy-1,4-benzoquinone <=> 2-Octaprenyl-3-methyl-6-methoxy-1,4-benzoquinone. 2-Octaprenyl-6-methoxy-1,4-benzoquinone + S-Adenosyl-L-methionine <=> 2-Octaprenyl-3-methyl-6-methoxy-1,4-benzoquinone + S-Adenosyl-L-homocysteine (R04990). Catalysed by demethylmenaquinone methyltransferase / 2-methoxy-6-polyprenyl-1,4-benzoquinol methylase: ubiE.
* Ethanol <=> Acetaldehyde. Ethanol + 2 Ferricytochrome c <=> 2 Ferrocytochrome c + Acetaldehyde + 2 H+ (R05198, EC 1.1.2.8). Catalysed by alcohol dehydrogenase (cytochrome c): LAB08_R32470.
* 2-Octaprenyl-3-methyl-5-hydroxy-6-methoxy-1,4-benzoquinone <=> Ubiquinone-8. 2-Octaprenyl-3-methyl-5-hydroxy-6-methoxy-1,4-benzoquinone + S-Adenosyl-L-methionine <=> Ubiquinone-8 + S-Adenosyl-L-homocysteine (R05614, EC 2.1.1.64). Catalysed by 2-polyprenyl-6-hydroxyphenyl methylase / 3-demethylubiquinone-9 3-methyltransferase: ubiG.
* Tabtoxinine-beta-lactam <=> N1-Acetyl-tabtoxinine-beta-lactam. Acetyl-CoA + Tabtoxinine-beta-lactam <=> CoA + N1-Acetyl-tabtoxinine-beta-lactam (R10893, EC 2.3.1.-). Catalysed by acetyltransferase: LAB08_R05440.
* UDP-glucose <=> D-Glucose 1-phosphate. UTP + D-Glucose 1-phosphate <=> Diphosphate + UDP-glucose (R00289, EC 2.7.7.9). Catalysed by UTP--glucose-1-phosphate uridylyltransferase: galU (LAB08_R17210), galU (LAB08_R26630).
* D-Fructose <=> D-Fructose 6-phosphate. ATP + D-Fructose <=> ADP + D-Fructose 6-phosphate (R00760, EC 2.7.1.4). Catalysed by fructokinase: LAB08_R30380.
* (S)-3-Methyl-2-oxopentanoic acid + Enzyme N6-(lipoyl)lysine <=> [Dihydrolipoyllysine-residue (2-methylpropanoyl)transferase] S-(2-methylbutanoyl)dihydrolipoyllysine + CO2 (R04225, EC 1.2.4.4). Catalysed by 2-oxoisovalerate dehydrogenase E1 component subunit alpha: LAB08_R32640; 2-oxoisovalerate dehydrogenase E1 component subunit beta: LAB08_R32650.
* Enzyme N6-(dihydrolipoyl)lysine + NAD+ <=> Enzyme N6-(lipoyl)lysine + NADH + H+ (R07618, EC 1.8.1.4). Catalysed by dihydrolipoyl dehydrogenase: lpdA.

## Other genes on the map
* glpE (LAB08_R55400): thiosulfate sulfurtransferase GlpE [K02439; EC 2.8.1.1]
* plsX (LAB08_R13760): phosphate acyltransferase PlsX [K03621; EC 2.3.1.274]
* aguB (LAB08_R02550): N-carbamoylputrescine amidase [K12251; EC 3.5.1.53]
* aguB (LAB08_R37060): N-carbamoylputrescine amidase [K12251; EC 3.5.1.53]

The pathway described above: Biosynthesis of secondary metabolites - Pseudomonas izuensis
KEGG pathway piz01110

## Modules complete in this genome
* Valine/isoleucine biosynthesis, pyruvate => valine / 2-oxobutanoate => isoleucine (M00019)
* Cysteine biosynthesis, serine => cysteine (M00021)
* Shikimate pathway, phosphoenolpyruvate + erythrose-4P => chorismate (M00022)
* Tryptophan biosynthesis, chorismate => tryptophan (M00023)
* Phenylalanine biosynthesis, chorismate => phenylpyruvate => phenylalanine (M00024)
* Riboflavin biosynthesis, plants and bacteria, GTP => riboflavin/FMN/FAD (M00125)
* Histidine biosynthesis, PRPP => histidine (M00026)
* Tyrosine biosynthesis, chorismate => arogenate => tyrosine (M00040)
* Ubiquinone biosynthesis, prokaryotes, chorismate (+ polyprenyl-PP) => ubiquinol (M00117)
* Pantothenate biosynthesis, valine/L-aspartate => pantothenate (M00119)
* Threonine biosynthesis, aspartate => homoserine => threonine (M00018)
* Heme biosynthesis, plants and bacteria, glutamate => heme (M00121)
* Leucine biosynthesis, 2-oxoisovalerate => 2-oxoisocaproate (M00432)
* Siroheme biosynthesis, glutamyl-tRNA => siroheme (M00846)
* dTDP-L-Rha biosynthesis, Glc-1P => dTDP-L-Rha (M00793)

## Related pathways
* Glycolysis / Gluconeogenesis; Citrate cycle (TCA cycle); Pentose phosphate pathway; Ascorbate and aldarate metabolism; Mycolic acid biosynthesis; Ubiquinone and other terpenoid-quinone biosynthesis; Arginine biosynthesis; Purine metabolism; Alanine, aspartate and glutamate metabolism; Glycine, serine and threonine metabolism; Monobactam biosynthesis; Cysteine and methionine metabolism; Valine, leucine and isoleucine degradation; Valine, leucine and isoleucine biosynthesis; Lysine biosynthesis; Carbapenem biosynthesis; Histidine metabolism; Tryptophan metabolism; Phenylalanine, tyrosine and tryptophan biosynthesis; Novobiocin biosynthesis; Phosphonate and phosphinate metabolism; Cyanoamino acid metabolism; Starch and sucrose metabolism; Streptomycin biosynthesis; Polyketide sugar unit biosynthesis; Acarbose and validamycin biosynthesis; Glycerophospholipid metabolism; alpha-Linolenic acid metabolism; Glyoxylate and dicarboxylate metabolism; Butanoate metabolism; Riboflavin metabolism; Pantothenate and CoA biosynthesis; Porphyrin metabolism; Terpenoid backbone biosynthesis; Biosynthesis of various plant secondary metabolites
